Path2Models BMID000000140690: Carbon fixation in photosynthetic organisms
Organism: Planctomyces limnophilus (strain ATCC 43296 / DSM 3776 / IFAM 1008 / 290)
20 reactions and 19 genes.
The model assigns no subsystems; reactions are grouped by the KEGG pathway of their KEGG reaction, so a group may be only a fragment of its pathway. Arrows are two-way because the pipeline did not curate directions.

1. D-fructose-1,6-bisphosphate D-glyceraldehyde-3-phosphate-lyase (glycerone-phosphate-forming) (MNXR2184_i), EC 4.1.2.13
   D-fructofuranose 1,6-bisphosphate(4-) <=> D-glyceraldehyde 3-phosphate + glycerone phosphate  (intracellular)
   Genes: Plim_2153

2. D-glyceraldehyde-3-phosphate:NAD+ oxidoreductase (phosphorylating) (MNXR2549_i), EC 1.2.1.12, 1.2.1.13, 1.2.1.59
   H(+) + NADH(2-) + 3-phosphonato-D-glyceroyl phosphate(4-) <=> D-glyceraldehyde 3-phosphate + NAD(+) + phosphate  (intracellular)
   Genes: Plim_0647

3. D-glyceraldehyde-3-phosphate aldose-ketose-isomerase (MNXR5115_i), EC 5.3.1.1
   glycerone phosphate <=> D-glyceraldehyde 3-phosphate  (intracellular)
   Genes: Plim_2049

4. Sedoheptulose-7-phosphate:D-glyceraldehyde-3-phosphate glycolaldehyde transferase (MNXR56324_i), EC 2.2.1.1
   sedoheptulose 7-phosphate(2-) + D-glyceraldehyde 3-phosphate <=> D-xylulose 5-phosphate(2-) + D-ribose 5-phosphate  (intracellular)
   Genes: Plim_0338 or Plim_0339

5. D-ribose-5-phosphate aldose-ketose-isomerase (MNXR55894_i), EC 5.3.1.20, 5.3.1.6
   D-ribulose 5-phosphate(2-) <=> D-ribose 5-phosphate  (intracellular)
   Genes: Plim_2593 or Plim_2692

6. D-Ribulose-5-phosphate 3-epimerase (MNXR4653_i), EC 5.1.3.1
   D-xylulose 5-phosphate(2-) <=> D-ribulose 5-phosphate(2-)  (intracellular)
   Genes: Plim_0648

7. D-Fructose 6-phosphate:D-glyceraldehyde-3-phosphate glycolaldehyde transferase (MNXR35646_i), EC 2.2.1.1
   D-xylulose 5-phosphate(2-) + D-erythrose 4-phosphate(2-) <=> D-glyceraldehyde 3-phosphate + beta-D-fructofuranose 6-phosphate(2-)  (intracellular)
   Genes: Plim_0338 or Plim_0339

8. D-glyceraldehyde-3-phosphate:NADP+ oxidoreductase (phosphorylating) (MNXR2550_i), EC 1.2.1.13, 1.2.1.59
   H(+) + 3-phosphonato-D-glyceroyl phosphate(4-) + NADPH <=> NADP(+) + D-glyceraldehyde 3-phosphate + phosphate  (intracellular)
   Genes: Plim_0647

9. (S)-malate:NADP+ oxidoreductase (MNXR3468_i), EC 1.1.1.299, 1.1.1.82
   H(+) + oxaloacetate + NADPH <=> NADP(+) + (S)-malate  (intracellular)
   Genes: Plim_1133

10. (S)-malate:NAD+ oxidoreductase (MNXR3464_i), EC 1.1.1.299, 1.1.1.37, 1.1.1.38
   H(+) + NADH(2-) + oxaloacetate <=> NAD(+) + (S)-malate  (intracellular)
   Genes: Plim_1133

11. (S)-malate:NAD+ oxidoreductase (decarboxylating) (MNXR3470_i), EC 1.1.1.38, 1.1.1.39, 1.1.1.40, 4.1.1.3
   NAD(+) + (S)-malate <=> NADH(2-) + CO(2) + pyruvate  (intracellular)
   Genes: Plim_1786

12. ATP:oxaloacetate carboxy-lyase (transphosphorylating;phosphoenolpyruvate-forming) (MNXR4383_i), EC 4.1.1.49
   CO(2) + ADP + phosphoenolpyruvate <=> ATP + oxaloacetate  (intracellular)
   Genes: Plim_2259 or Plim_2699

13. L-Aspartate:2-oxoglutarate aminotransferase (MNXR32641_i), EC 2.6.1.1
   oxaloacetate + L-glutamate <=> 2-oxoglutarate + L-aspartate(1-)  (intracellular)
   Genes: Plim_0135

14. L-Alanine:2-oxoglutarate aminotransferase (MNXR32635_i), EC 2.6.1.2
   pyruvate + L-glutamate <=> 2-oxoglutarate + L-alanine zwitterion  (intracellular)
   Genes: Plim_3804 or Plim_0135

15. phosphate:oxaloacetate carboxy-lyase (adding phosphate;phosphoenolpyruvate-forming) (MNXR4381_i), EC 4.1.1.31
   H(+) + oxaloacetate + phosphate <=> CO(2) + H2O + phosphoenolpyruvate  (intracellular)
   Genes: Plim_2699 or Plim_2259

16. 3-phospho-D-glycerate carboxy-lyase (dimerizing; D-ribulose-1,5-bisphosphate-forming) (MNXR4589_i), EC 4.1.1.39
   2 H(+) + 2 3-phospho-D-glycerate <=> D-ribulose 1,5-bisphosphate(4-) + CO(2) + H2O  (intracellular)
   Genes: Plim_1373

17. ATP:pyruvate,phosphate phosphotransferase (MNXR4389_i), EC 2.7.9.1
   pyruvate + ATP + phosphate <=> H(+) + diphosphate(3-) + AMP + phosphoenolpyruvate  (intracellular)
   Genes: Plim_2420

18. D-Fructose-1,6-bisphosphate 1-phosphohydrolase (MNXR39683_i), EC 3.1.3.11
   H2O + D-fructofuranose 1,6-bisphosphate(4-) <=> beta-D-fructofuranose 6-phosphate(2-) + phosphate  (intracellular)
   Genes: Plim_0062 or Plim_2613

19. Sedoheptulose 1,7-bisphosphate D-glyceraldehyde-3-phosphate-lyase (MNXR2186_i), EC 4.1.2.-, 4.1.2.13
   D-erythrose 4-phosphate(2-) + glycerone phosphate <=> sedoheptulose 1,7-bisphosphate(4-)  (intracellular)
   Genes: Plim_2153

20. ATP:3-phospho-D-glycerate 1-phosphotransferase (MNXR4189_i), EC 2.7.2.3
   3-phosphonato-D-glyceroyl phosphate(4-) + ADP <=> 3-phospho-D-glycerate + ATP  (intracellular)
   Genes: Plim_1252

Genes: Plim_2153, Plim_0647, Plim_2049, Plim_1252, Plim_2259, Plim_2699, Plim_1133, Plim_0338, Plim_0339, Plim_2593, Plim_2692, Plim_0648, Plim_0135, Plim_2420, Plim_1786, Plim_1373, Plim_0062, Plim_2613, Plim_3804